De Novo Triacylglycerol Biosynthesis TG(20:1(11Z)/15:0/22:6(4Z,7Z,10Z,13Z,16Z,19Z)) (PW137785)

Organism: Mus musculus
Category: Metabolic
Propagated by homology from PW023472

Description:
A triglyceride (TG, triacylglycerol, TAG, or triacylglyceride) is an ester derived from glycerol and three fatty acids. Triglycerides are the main constituents of body fat in humans and other animals, as well as vegetable fat. They are also present in the blood to enable the bidirectional transference of adipose fat and blood glucose from the liver, and are a major component of human skin oils. (Wikipedia) De novo biosynthesis of triglycerides is also known as the phosphatidic acid pathway, and it is mainly associated with the liver and adipose tissue. All membrane-localized enzymes are coloured dark green in the image. First, dihydroxyacetone phosphate (or glycerone phosphate) from glycolysis is used by the cytosolic enzyme glycerol-3-phosphate dehydrogenase [NAD(+)] to synthesize sn-glycerol 3-phosphate. Second, the mitochondrial outer membrane enzyme glycerol-3-phosphate acyltransferase esterifies an acyl-group to the sn-1 position of sn-glycerol 3-phosphate to form 1-acyl-sn-glycerol 3-phosphate (lysophosphatidic acid or LPA). The next three steps are localized to the endoplasmic reticulum membrane. The enzyme 1-acyl-sn-glycerol-3-phosphate acyltransferase converts LPA into phosphatidic acid (1,2-diacyl-sn-glycerol 3-phosphate) by esterifying an acyl-group to the sn-2 position of the glycerol backbone. Next, magnesium-dependent phosphatidate phosphatase catalyzes the conversion of phosphatidic acid into diacylglycerol. Last, the enzyme diacylglycerol O-acyltransferase synthesizes triacylglycerol from diacylglycerol and a fatty acyl-CoA.

Reactions among these elements:
1. Dihydroxyacetone phosphate + NADH => Glycerol 3-phosphate + NAD; catalysed by Glycerol-3-phosphate dehydrogenase [NAD(+)], cytoplasmic (Gpd1)
2. Gondoyl-CoA + Glycerol 3-phosphate => Coenzyme A + LysoPA(20:1(11Z)/0:0); catalysed by Glycerol-3-phosphate acyltransferase (Gpam)
3. LysoPA(20:1(11Z)/0:0) + Pentadecanoyl-CoA => Coenzyme A + PA(20:1(11Z)/15:0); catalysed by 1-Acyl-sn-glycerol-3-phosphate acyltransferase
4. PA(20:1(11Z)/15:0) + Water => DG(20:1(11Z)/15:0/0:0) + Phosphate; catalysed by Phosphatidate phosphatase
5. DG(20:1(11Z)/15:0/0:0) + Docosahexaenoyl-CoA => TG(20:1(11Z)/15:0/22:6(4Z,7Z,10Z,13Z,16Z,19Z)) + Coenzyme A; catalysed by Diacylglycerol O-acyltransferase

Proteins:
Glycerol-3-phosphate dehydrogenase [NAD(+)], cytoplasmic (Gpd1, P13707); Glycerol-3-phosphate dehydrogenase [NAD(+)], cytoplasmic (Gpd1, Q5DTS5); Glycerol-3-phosphate acyltransferase; 1-acyl-sn-glycerol-3-phosphate acyltransferase

Genes in the diagram:
Gpam, Agpat1, Lpin1, Dgat1

Metabolites:
Coenzyme A; DG(20:1(11Z)/15:0/0:0); Dihydroxyacetone phosphate; Docosahexaenoyl-CoA; Glycerol 3-phosphate; Gondoyl-CoA; Hydrogen Ion; LysoPA(20:1(11Z)/0:0); NAD; NADH; PA(20:1(11Z)/15:0); Pentadecanoyl-CoA; Phosphate; TG(20:1(11Z)/15:0/22:6(4Z,7Z,10Z,13Z,16Z,19Z)); Water